Arginine and proline metabolism in an organism or community that the file does not name
Subsystem of lane122s000601_bin.10.s (franciscozorrilla/soil_auxo), a genome-scale metabolic model of an organism or community that the file does not name. It holds 22 reactions and 14 genes.
The model file names no subsystems; reactions are grouped by the subsystem or pathway that their identifiers have in BiGG, VMH, KEGG or MetaCyc, so a group may be only a fragment of its pathway.

1. Acetylglutamate kinase, EC 2.7.2.8
   N-Acetyl-L-glutamate + ATP => N-Acetyl-L-glutamyl 5-phosphate + ADP  (cytosol)
   Genes: NODE_46_length_22654_cov_2_271692_17
   Rhea 14629, 14630; KEGG R02649; MetaNetX MNXR95256

2. N-acetyl-g-glutamyl-phosphate reductase, EC 1.2.1.38
   N-Acetyl-L-glutamate 5-semialdehyde + NADP+ + Phosphate <=> N-Acetyl-L-glutamyl 5-phosphate + H+ + NADPH  (cytosol)
   Genes: NODE_46_length_22654_cov_2_271692_14
   Rhea 21588, 21589; KEGG R03443; MetaNetX MNXR95530

3. Acetylornithine deacetylase, EC 3.5.1.14, 3.5.1.16
   N2-Acetyl-L-ornithine + H2O => Acetate + Ornithine  (cytosol)
   Genes: NODE_46_length_22654_cov_2_271692_18
   Rhea 15941, 15942; KEGG R00669; MetaNetX MNXR95377

4. Ornithine carbamoyltransferase, EC 2.1.3.3
   Carbamoyl phosphate + Ornithine <=> L-Citrulline + H+ + Phosphate  (cytosol)
   Genes: NODE_46_length_22654_cov_2_271692_16
   Rhea 19513, 19514; KEGG R01398; MetaNetX MNXR102137

5. Argininosuccinate synthase, EC 6.3.4.5
   L-Aspartate + ATP + L-Citrulline => AMP + N(omega)-(L-Arginino)succinate + H+ + Diphosphate  (cytosol)
   Genes: NODE_46_length_22654_cov_2_271692_19
   Rhea 10932, 10933; KEGG R01954; MetaNetX MNXR138060

6. Argininosuccinate lyase, EC 4.3.2.1
   N(omega)-(L-Arginino)succinate <=> L-Arginine + Fumarate  (cytosol)
   Genes: NODE_46_length_22654_cov_2_271692_19
   Rhea 24020, 24021; KEGG R01086; MetaNetX MNXR138059

7. Arginine decarboxylase, EC 4.1.1.19
   L-Arginine + H+ => Agmatine + CO2  (cytosol)
   Genes: NODE_37_length_24200_cov_2_587821_5
   Rhea 17641, 17642; KEGG R00566; MetaNetX MNXR95940

8. Acetylornithine transaminase, EC 2.6.1.11
   N2-Acetyl-L-ornithine + 2-Oxoglutarate <=> N-Acetyl-L-glutamate 5-semialdehyde + L-Glutamate  (cytosol)
   Genes: NODE_130_length_11310_cov_2_233597_11 or NODE_46_length_22654_cov_2_271692_15
   Rhea 18049, 18050; KEGG R02283; MetaNetX MNXR95388

9. N-acetylornithine deacetylase
   N-Acetyl-L-glutamate 5-semialdehyde + H2O => Acetate + L-Glutamate 5-semialdehyde  (cytosol)
   Genes: NODE_46_length_22654_cov_2_271692_18
   Rhea 30503, 30504; MetaNetX MNXR101860

10. L-glutamate 5-semialdehyde dehydratase (spontaneous)
   L-Glutamate 5-semialdehyde => 1-Pyrroline-5-carboxylate + H2O + H+  (cytosol)
   Genes: none (spontaneous)
   Rhea 28234, 28235; KEGG R03314; MetaNetX MNXR99897

11. 1-pyrroline-5-carboxylate dehydrogenase, EC 1.2.1.88, 1.5.1.12
   1-Pyrroline-5-carboxylate + 2 H2O + NAD+ => L-Glutamate + H+ + NADH  (cytosol)
   Genes: NODE_18_length_31807_cov_2_661645_8
   Rhea 16417, 16418; KEGG R00707; MetaNetX MNXR102301

12. Glutamate 5-kinase, EC 2.7.2.11
   ATP + L-Glutamate => ADP + L-Glutamate 5-phosphate  (cytosol)
   Genes: NODE_168_length_9010_cov_2_219411_10
   Rhea 14877, 14878; KEGG R00239; MetaNetX MNXR100277

13. Glutamate 5 semialdehyde dehydrogenase, EC 1.2.1.41
   L-Glutamate 5-phosphate + H+ + NADH => L-Glutamate 5-semialdehyde + NAD+ + Phosphate  (cytosol)
   MetaNetX MNXR99898

14. Pyrroline-5-carboxylate reductase(nadh), EC 1.5.1.2, 1.5.99.8
   1-Pyrroline-5-carboxylate + 2 H+ + NADH => NAD+ + L-Proline  (cytosol)
   Genes: NODE_173_length_8620_cov_2_109095_12
   Rhea 14105, 14106; KEGG R01248; MetaNetX MNXR102303

15. Proline dehydrogenase, EC 1.5.-.-, 1.5.99.8
   FAD + L-Proline => 1-Pyrroline-5-carboxylate + FADH2 + H+  (cytosol)
   Genes: NODE_18_length_31807_cov_2_661645_8
   Rhea 26124, 26125; KEGG R10507; MetaNetX MNXR103187

16. Arginine decarboxylase, EC 4.1.1.19
   L-Arginine + H+ => Agmatine + CO2  (periplasm)
   Genes: NODE_37_length_24200_cov_2_587821_5
   Rhea 17641, 17642; KEGG R00566; MetaNetX MNXR95940

17. Carbamoyl-phosphate synthase (glutamine-hydrolysing), EC 6.3.5.5
   2 ATP + L-Glutamine + H2O + Bicarbonate => 2 ADP + Carbamoyl phosphate + L-Glutamate + 2 H+ + Phosphate  (cytosol)
   Genes: NODE_63_length_18256_cov_3_611420_23
   Rhea 18633, 18634; KEGG R00575; MetaNetX MNXR96485

18. Putrescine Transaminase, EC 2.6.1.29, 2.6.1.82
   2-Oxoglutarate + Putrescine => 4-Aminobutanal + L-Glutamate  (cytosol)
   Genes: NODE_130_length_11310_cov_2_233597_11
   Rhea 23816, 23817; KEGG R01155; MetaNetX MNXR103337

19. Aminobutyraldehyde dehydrogenase, EC 1.2.1.-, 1.2.1.19, 1.2.1.3
   4-Aminobutanal + H2O + NAD+ => 4-Aminobutanoate + 2 H+ + NADH  (cytosol)
   Genes: NODE_162_length_9241_cov_2_987560_11
   Rhea 19105, 19106; KEGG R02549; MetaNetX MNXR95191

20. 4-aminobutyrate transaminase, EC 2.6.1.19
   4-Aminobutanoate + 2-Oxoglutarate => L-Glutamate + Succinic semialdehyde  (cytosol)
   Rhea 23352, 23353; KEGG R01648; MetaNetX MNXR95186

21. Succinate-semialdehyde dehydrogenase (NAD), EC 1.2.1.16, 1.2.1.24
   H2O + NAD+ + Succinic semialdehyde => 2 H+ + NADH + Succinate  (cytosol)
   Genes: NODE_121_length_11710_cov_2_408235_11
   Rhea 13217, 13218; KEGG R00713; MetaNetX MNXR104540

22. Succinate-semialdehyde dehydrogenase (NADP), EC 1.2.1.16, 1.2.1.79
   H2O + NADP+ + Succinic semialdehyde => 2 H+ + NADPH + Succinate  (cytosol)
   Genes: NODE_121_length_11710_cov_2_408235_11
   Rhea 13213, 13214; KEGG R00714; MetaNetX MNXR104541